Biosynthesis of secondary metabolites - Rhodococcus aetherivorans (part 3 of 3)
KEGG pathway rav01110
Organism: Rhodococcus aetherivorans (Prokaryotes > Bacteria > Actinomycetota > Rhodococcus)
Derived from the reference map by orthology, which does not show that the pathway is active here.

Further reactions
- 2-Polyprenyl-6-methoxy-1,4-benzoquinone <=> 2-Polyprenyl-3-methyl-6-methoxy-1,4-benzoquinone. 2-Polyprenyl-6-methoxy-1,4-benzoquinone + S-Adenosyl-L-methionine <=> 2-Polyprenyl-3-methyl-6-methoxy-1,4-benzoquinone + S-Adenosyl-L-homocysteine (R08774). Catalysed by demethylmenaquinone methyltransferase / 2-methoxy-6-polyprenyl-1,4-benzoquinol methylase: AAT18_19040.
- D-Fructose 6-phosphate <=> D-Fructose 1,6-bisphosphate. ATP + D-Fructose 6-phosphate <=> ADP + D-Fructose 1,6-bisphosphate (R00756, EC 2.7.1.11). Catalysed by 6-phosphofructokinase 2: AAT18_13130; ATP-dependent phosphofructokinase / diphosphate-dependent phosphofructokinase: AAT18_16405.
- D-Fructose 1,6-bisphosphate <=> Glycerone phosphate + D-Glyceraldehyde 3-phosphate (R01068, EC 4.1.2.13). Catalysed by fructose-bisphosphate aldolase, class II: AAT18_20520.
- D-Glyceraldehyde 3-phosphate <=> Glycerone phosphate (R01015, EC 5.3.1.1). Catalysed by triosephosphate isomerase (TIM): AAT18_13200.
- D-Glyceraldehyde 3-phosphate <=> 3-Phospho-D-glyceroyl phosphate. D-Glyceraldehyde 3-phosphate + Orthophosphate + NAD+ <=> 3-Phospho-D-glyceroyl phosphate + NADH + H+ (R01061, EC 1.2.1.12). Catalysed by glyceraldehyde 3-phosphate dehydrogenase (phosphorylating): AAT18_00650, AAT18_13190.
- D-Glyceraldehyde 3-phosphate + D-Fructose 6-phosphate <=> D-Erythrose 4-phosphate + D-Xylulose 5-phosphate. D-Fructose 6-phosphate + D-Glyceraldehyde 3-phosphate <=> D-Erythrose 4-phosphate + D-Xylulose 5-phosphate (R01067, EC 2.2.1.1). Catalysed by transketolase: AAT18_04335, AAT18_04340, AAT18_13255.
- D-Glyceraldehyde 3-phosphate + Sedoheptulose 7-phosphate <=> D-Xylulose 5-phosphate + D-Ribose 5-phosphate. Sedoheptulose 7-phosphate + D-Glyceraldehyde 3-phosphate <=> D-Ribose 5-phosphate + D-Xylulose 5-phosphate (R01641, EC 2.2.1.1). Catalysed by transketolase: AAT18_04335, AAT18_04340, AAT18_13255.
- D-Ribose 5-phosphate <=> 5-Phospho-alpha-D-ribose 1-diphosphate. ATP + D-Ribose 5-phosphate <=> AMP + 5-Phospho-alpha-D-ribose 1-diphosphate (R01049, EC 2.7.6.1). Catalysed by ribose-phosphate pyrophosphokinase: AAT18_07340.
- D-Ribose 5-phosphate <=> D-Ribulose 5-phosphate (R01056, EC 5.3.1.6). Catalysed by ribose 5-phosphate isomerase B: AAT18_10880.
- D-Glyceraldehyde 3-phosphate + Sedoheptulose 7-phosphate <=> D-Erythrose 4-phosphate + D-Fructose 6-phosphate. Sedoheptulose 7-phosphate + D-Glyceraldehyde 3-phosphate <=> D-Erythrose 4-phosphate + D-Fructose 6-phosphate (R08575, EC 2.2.1.2). Catalysed by transaldolase: AAT18_13250.
- D-Fructose 6-phosphate <=> D-Fructose 1,6-bisphosphate. D-Fructose 1,6-bisphosphate + H2O <=> D-Fructose 6-phosphate + Orthophosphate (R00762, EC 3.1.3.11). Catalysed by fructose-1,6-bisphosphatase II: AAT18_07820.
- D-Fructose 6-phosphate <=> D-Fructose 1,6-bisphosphate. Diphosphate + D-Fructose 6-phosphate <=> Orthophosphate + D-Fructose 1,6-bisphosphate (R00764, EC 2.7.1.90). Catalysed by ATP-dependent phosphofructokinase / diphosphate-dependent phosphofructokinase: AAT18_16405.
- L-2-Aminoadipate <=> 2-Oxoadipate. L-2-Aminoadipate + 2-Oxoglutarate <=> 2-Oxoadipate + L-Glutamate (R01939, EC 2.6.1.39). Catalysed by 2-aminoadipate transaminase: AAT18_17500.
- 2-Oxoadipate <=> Glutaryl-CoA. 2-Oxoadipate + CoA + NAD+ <=> Glutaryl-CoA + CO2 + NADH + H+ (R01933, EC 1.2.1.-). Catalysed by dihydrolipoyl dehydrogenase: AAT18_19860, AAT18_22195.
- Glutaryl-CoA <=> Crotonoyl-CoA. Glutaryl-CoA + Electron-transferring flavoprotein <=> Crotonoyl-CoA + Reduced electron-transferring flavoprotein + CO2 (R02488, EC 1.3.8.6). Catalysed by glutaryl-CoA dehydrogenase: AAT18_06440, AAT18_26290.
- Indole <=> L-Tryptophan. L-Serine + Indole <=> L-Tryptophan + H2O (R00674, EC 4.2.1.20). Catalysed by tryptophan synthase alpha chain: AAT18_14875; tryptophan synthase beta chain: AAT18_14880; tryptophan synthase beta chain: AAT18_08710.
- Urea <=> Urea-1-carboxylate. ATP + Urea + HCO3- <=> ADP + Orthophosphate + Urea-1-carboxylate (R00774, EC 6.3.4.6). Catalysed by urea/guanidine carboxylase: AAT18_12655, AAT18_19825.
- Urea-1-carboxylate <=> CO2. Urea-1-carboxylate + H2O <=> 2 CO2 + 2 Ammonia (R00005, EC 3.5.1.54). Catalysed by allophanate hydrolase: AAT18_19830.
- L-Arginine <=> L-Citrulline. L-Arginine + H2O <=> L-Citrulline + Ammonia (R00552, EC 3.5.3.6). Catalysed by arginine deiminase: AAT18_07050.
- L-Arginine <=> Agmatine. L-Arginine <=> Agmatine + CO2 (R00566, EC 4.1.1.19). Catalysed by arginine decarboxylase: AAT18_25500.
- Agmatine <=> N-Carbamoylputrescine. Agmatine + H2O <=> N-Carbamoylputrescine + Ammonia (R01416, EC 3.5.3.12). Catalysed by agmatine deiminase: AAT18_21850.
- Propanoyl-CoA <=> (S)-Methylmalonyl-CoA. ATP + Propanoyl-CoA + HCO3- <=> ADP + Orthophosphate + (S)-Methylmalonyl-CoA (R01859, EC 6.4.1.3). Catalysed by acetyl-CoA/propionyl-CoA/long-chain acyl-CoA carboxylase, biotin carboxylase, biotin carboxyl carrier protein: AAT18_17380; acetyl-CoA/propionyl-CoA carboxylase carboxyl transferase subunit: AAT18_15870; acyl-CoA carboxylase epsilon subunit: AAT18_17340.
- Prephenate <=> 3-(4-Hydroxyphenyl)pyruvate. Prephenate + NAD+ <=> 3-(4-Hydroxyphenyl)pyruvate + CO2 + NADH + H+ (R01728, EC 1.3.1.12). Catalysed by prephenate dehydrogenase: AAT18_01780.
- Isocitrate <=> Oxalosuccinate. Isocitrate + NADP+ <=> Oxalosuccinate + NADPH + H+ (R01899, EC 1.1.1.42). Catalysed by isocitrate dehydrogenase: AAT18_17705.
- Oxalosuccinate <=> 2-Oxoglutarate. Oxalosuccinate <=> 2-Oxoglutarate + CO2 (R00268, EC 1.1.1.42). Catalysed by isocitrate dehydrogenase: AAT18_17705.
- (S)-Malate <=> Oxaloacetate. (S)-Malate + Quinone <=> Oxaloacetate + Hydroquinone (R00361, EC 1.1.5.4). Catalysed by malate dehydrogenase (quinone): AAT18_11595.
- (S)-Malate <=> Fumarate. (S)-Malate <=> Fumarate + H2O (R01082, EC 4.2.1.2). Catalysed by fumarate hydratase, class I: AAT18_08200; fumarate hydratase, class II: aspA (AAT18_07815).
- D-Glucose 1-phosphate <=> alpha-D-Glucose 6-phosphate (R00959, EC 5.4.2.2). Catalysed by phosphoglucomutase: AAT18_16780.
- alpha-D-Glucose 6-phosphate <=> beta-D-Glucose 6-phosphate (R02739, EC 5.3.1.9). Catalysed by glucose-6-phosphate isomerase: AAT18_06755, AAT18_24570.
- beta-D-Glucose 6-phosphate <=> D-Glucono-1,5-lactone 6-phosphate. beta-D-Glucose 6-phosphate + NADP+ <=> D-Glucono-1,5-lactone 6-phosphate + NADPH + H+ (R02736, EC 1.1.1.363, 1.1.1.49). Catalysed by glucose-6-phosphate 1-dehydrogenase: AAT18_13245, AAT18_25390.
- D-Glucono-1,5-lactone 6-phosphate <=> 6-Phospho-D-gluconate. D-Glucono-1,5-lactone 6-phosphate + H2O <=> 6-Phospho-D-gluconate (R02035, EC 3.1.1.31). Catalysed by 6-phosphogluconolactonase: AAT18_13235.
- 6-Phospho-D-gluconate <=> D-Ribulose 5-phosphate. 6-Phospho-D-gluconate + NADP+ <=> D-Ribulose 5-phosphate + CO2 + NADPH + H+ (R01528, EC 1.1.1.44). Catalysed by 6-phosphogluconate dehydrogenase: AAT18_14060.
- 6-Phospho-D-gluconate <=> D-Ribulose 5-phosphate. 6-Phospho-D-gluconate + NAD+ <=> D-Ribulose 5-phosphate + CO2 + NADH + H+ (R10221, EC 1.1.1.343). Catalysed by 6-phosphogluconate dehydrogenase: AAT18_14060.
- beta-D-Glucose 6-phosphate <=> D-Glucono-1,5-lactone 6-phosphate. beta-D-Glucose 6-phosphate + NAD+ <=> D-Glucono-1,5-lactone 6-phosphate + NADH + H+ (R10907, EC 1.1.1.363). Catalysed by glucose-6-phosphate 1-dehydrogenase: AAT18_13245, AAT18_25390.
- alpha-D-Glucose 6-phosphate <=> beta-D-Fructose 6-phosphate (R02740, EC 5.3.1.9). Catalysed by glucose-6-phosphate isomerase: AAT18_06755, AAT18_24570.
- alpha-D-Glucose 6-phosphate <=> D-Fructose 6-phosphate (R13199, EC 5.3.1.9). Catalysed by glucose-6-phosphate isomerase: AAT18_06755, AAT18_24570.
- D-Glucose 1-phosphate <=> D-Glucose 6-phosphate (R08639, EC 5.4.2.2). Catalysed by phosphoglucomutase: AAT18_16780.
- D-Glucose 6-phosphate <=> D-Glucose. ATP + D-Glucose <=> ADP + D-Glucose 6-phosphate (R00299, EC 2.7.1.2). Catalysed by glucokinase: AAT18_15485, AAT18_22520, AAT18_25445.
- D-Gluconic acid <=> 6-Phospho-D-gluconate. ATP + D-Gluconic acid <=> ADP + 6-Phospho-D-gluconate (R01737, EC 2.7.1.12). Catalysed by gluconokinase: AAT18_16705.
- D-Glucose 6-phosphate <=> D-Fructose 6-phosphate (R00771, EC 5.3.1.9). Catalysed by glucose-6-phosphate isomerase: AAT18_06755, AAT18_24570.
- 1D-myo-Inositol 3-phosphate <=> myo-Inositol. 1D-myo-Inositol 3-phosphate + H2O <=> myo-Inositol + Orthophosphate (R01187, EC 3.1.3.25). Catalysed by myo-inositol-1(or 4)-monophosphatase: AAT18_12205, AAT18_14940.
- myo-Inositol <=> 2,4,6/3,5-Pentahydroxycyclohexanone. myo-Inositol + NAD+ <=> 2,4,6/3,5-Pentahydroxycyclohexanone + NADH + H+ (R01183, EC 1.1.1.18). Catalysed by myo-inositol 2-dehydrogenase / D-chiro-inositol 1-dehydrogenase: AAT18_04360.
- Starch <=> D-Glucose 1-phosphate. Starch + Orthophosphate <=> Amylose + D-Glucose 1-phosphate (R02111, EC 2.4.1.1). Catalysed by glycogen phosphorylase: AAT18_10325; 4-alpha-glucanotransferase: AAT18_09805.
- Starch <=> Maltose + Dextrin. Starch <=> Dextrin + Maltose (R02112, EC 3.2.1.1). Catalysed by maltose alpha-D-glucosyltransferase / alpha-amylase: AAT18_05955.
- Maltodextrin <=> Maltose. Maltodextrin + H2O <=> Maltose (R11262, EC 3.2.1.1). Catalysed by maltose alpha-D-glucosyltransferase / alpha-amylase: AAT18_05955.
- alpha,alpha-Trehalose <=> D-Glucose. alpha,alpha-Trehalose + H2O <=> 2 D-Glucose (R00010, EC 3.2.1.28). Catalysed by alpha,alpha-trehalase: AAT18_03750, AAT18_10625; alpha,alpha-trehalase: AAT18_16155, AAT18_21405.
- O-Succinyl-L-homoserine <=> Succinate + L-Cystathionine. O-Succinyl-L-homoserine + L-Cysteine <=> L-Cystathionine + Succinate (R03260, EC 2.5.1.48). Catalysed by cystathionine gamma-synthase: AAT18_07690.
- Succinate <=> Succinyl-CoA. ATP + Succinate + CoA <=> ADP + Orthophosphate + Succinyl-CoA (R00405, EC 6.2.1.5). Catalysed by succinyl-CoA synthetase alpha subunit: AAT18_06790; succinyl-CoA synthetase beta subunit: AAT18_06785.
- Succinate <=> Fumarate. Quinone + Succinate <=> Hydroquinone + Fumarate (R02164, EC 1.3.5.1). Catalysed by succinate dehydrogenase flavoprotein subunit: sdhA (AAT18_15070), AAT18_17665; succinate dehydrogenase iron-sulfur subunit: AAT18_15065, AAT18_17670; succinate dehydrogenase cytochrome b subunit: AAT18_17655.
- L-Threonine <=> 2-Oxobutanoate. L-Threonine <=> 2-Oxobutanoate + Ammonia (R00996, EC 4.3.1.19). Catalysed by threonine dehydratase: AAT18_15235.
- gamma-Carotene <=> Chlorobactene. gamma-Carotene + 2 Acceptor <=> Chlorobactene + 2 Reduced acceptor (R07541, EC 1.3.99.39). Catalysed by carotenoid phi-ring synthase / carotenoid chi-ring synthase: AAT18_03775.
- Penicillin <=> Penicilloic acid. Penicillin + H2O <=> Penicilloic acid (R06363, EC 3.5.2.6). Catalysed by beta-lactamase class A: AAT18_06210.
- Fe-coproporphyrin III <=> Coproporphyrin III. Fe-coproporphyrin III + 2 H+ <=> Coproporphyrin III + Fe2+ (R11329, EC 4.99.1.9). Catalysed by protoporphyrin/coproporphyrin ferrochelatase: AAT18_13405.
- Aminofructose 6-phosphate <=> Iminoerythrose 4-phosphate. Aminofructose 6-phosphate + D-Ribose 5-phosphate <=> Iminoerythrose 4-phosphate + Sedoheptulose 7-phosphate (R06590, EC 2.2.1.1). Catalysed by transketolase: AAT18_04335, AAT18_04340, AAT18_13255.
- Cadaverine <=> 5-Aminopentanal. Cadaverine + H2O + Oxygen <=> 5-Aminopentanal + Ammonia + Hydrogen peroxide (R06740, EC 1.4.3.21). Catalysed by primary-amine oxidase: AAT18_02345.
- AMP <=> ADP. ATP + AMP <=> 2 ADP (R00127, EC 2.7.4.3). Catalysed by adenylate kinase: AAT18_18140.
- IMP <=> 1-(5'-Phosphoribosyl)-5-formamido-4-imidazolecarboxamide. IMP + H2O <=> 1-(5'-Phosphoribosyl)-5-formamido-4-imidazolecarboxamide (R01127, EC 3.5.4.10). Catalysed by phosphoribosylaminoimidazolecarboxamide formyltransferase / IMP cyclohydrolase: purH (AAT18_06815).
- IMP <=> Xanthosine 5'-phosphate. IMP + NAD+ + H2O <=> Xanthosine 5'-phosphate + NADH + H+ (R01130, EC 1.1.1.205). Catalysed by IMP dehydrogenase: AAT18_17910, AAT18_17915.
- Xanthosine 5'-phosphate <=> Xanthine. Xanthosine 5'-phosphate + Diphosphate <=> Xanthine + 5-Phospho-alpha-D-ribose 1-diphosphate (R02142, EC 2.4.2.8). Catalysed by hypoxanthine phosphoribosyltransferase: AAT18_03430.
- Xanthosine 5'-phosphate <=> Xanthosine. Xanthosine 5'-phosphate + H2O <=> Xanthosine + Orthophosphate (R02719, EC 3.1.3.5). Catalysed by 5'-nucleotidase: AAT18_01695; 5'-nucleotidase: AAT18_20260; 5'/3'-nucleotidase: AAT18_19675.
- Xanthosine <=> Xanthine. Xanthosine + H2O <=> Xanthine + D-Ribose (R02143, EC 3.2.2.1). Catalysed by purine nucleosidase: AAT18_04865.
- Xanthosine <=> Xanthine. Xanthosine + Orthophosphate <=> Xanthine + alpha-D-Ribose 1-phosphate (R02297, EC 2.4.2.1). Catalysed by purine-nucleoside phosphorylase: AAT18_17555.
- Sulfate <=> Adenylyl sulfate. ATP + Sulfate <=> Diphosphate + Adenylyl sulfate (R00529, EC 2.7.7.4). Catalysed by bifunctional enzyme CysN/CysC: AAT18_10090; sulfate adenylyltransferase subunit 1: AAT18_16130; sulfate adenylyltransferase subunit 2: AAT18_10085, AAT18_16125.
- L-Asparagine <=> L-Aspartate. ATP + L-Aspartate + L-Glutamine + H2O <=> AMP + Diphosphate + L-Asparagine + L-Glutamate (R00578, EC 6.3.5.4). Catalysed by asparagine synthase (glutamine-hydrolysing): AAT18_12615, AAT18_15580.
- (S)-Lactate <=> Pyruvate. (S)-Lactate + NAD+ <=> Pyruvate + NADH + H+ (R00703, EC 1.1.1.27). Catalysed by L-lactate dehydrogenase: AAT18_12355.
- Ethanol <=> Acetaldehyde. Ethanol + NADP+ <=> Acetaldehyde + NADPH + H+ (R00746, EC 1.1.1.2). Catalysed by alcohol dehydrogenase (NADP+): AAT18_19750.
- Ethanol <=> Acetaldehyde. Ethanol + NAD+ <=> Acetaldehyde + NADH + H+ (R00754, EC 1.1.1.1). Catalysed by S-(hydroxymethyl)glutathione dehydrogenase / alcohol dehydrogenase: AAT18_13615, AAT18_15885; acetaldehyde dehydrogenase / alcohol dehydrogenase: AAT18_14195; alcohol dehydrogenase, propanol-preferring: AAT18_05805, AAT18_17675.
- 5-Phosphoribosylamine <=> 5-Phospho-alpha-D-ribose 1-diphosphate. 5-Phosphoribosylamine + Diphosphate + L-Glutamate <=> L-Glutamine + 5-Phospho-alpha-D-ribose 1-diphosphate + H2O (R01072, EC 2.4.2.14). Catalysed by amidophosphoribosyltransferase: AAT18_05190.
- L-Leucine <=> 4-Methyl-2-oxopentanoate. L-Leucine + 2-Oxoglutarate <=> 4-Methyl-2-oxopentanoate + L-Glutamate (R01090, EC 2.6.1.42). Catalysed by branched-chain amino acid aminotransferase: AAT18_15615.
- Butanoyl-CoA <=> Crotonoyl-CoA. Butanoyl-CoA + FAD <=> FADH2 + Crotonoyl-CoA (R01175, EC 1.3.3.6, 1.3.8.7). Catalysed by acyl-CoA oxidase: AAT18_19235; acyl-CoA dehydrogenase: AAT18_02130, AAT18_02215, AAT18_07215, AAT18_07790, AAT18_16840, AAT18_18795, AAT18_21645, AAT18_21735, AAT18_22885, AAT18_22905, AAT18_23575, AAT18_23705, AAT18_24000, AAT18_24715, AAT18_24820, AAT18_26020.
- alpha-D-Glucose <=> beta-D-Glucose (R01602, EC 5.1.3.3). Catalysed by aldose 1-epimerase: AAT18_06215.
- beta-D-Glucose <=> beta-D-Glucose 6-phosphate. ATP + beta-D-Glucose <=> ADP + beta-D-Glucose 6-phosphate (R01600, EC 2.7.1.2). Catalysed by glucokinase: AAT18_15485, AAT18_22520, AAT18_25445.
- beta-D-Glucose <=> beta-D-Glucose 6-phosphate. Polyphosphate + beta-D-Glucose <=> Polyphosphate + beta-D-Glucose 6-phosphate (R02187, EC 2.7.1.63). Catalysed by polyphosphate glucokinase: AAT18_12200.
- Apo-[acyl-carrier protein] <=> Acyl-carrier protein. CoA + Apo-[acyl-carrier protein] <=> Adenosine 3',5'-bisphosphate + Acyl-carrier protein (R01625, EC 2.7.8.7). Catalysed by holo-[acyl-carrier protein] synthase: AAT18_10440; enterobactin synthetase component D / holo-[acyl-carrier protein] synthase: AAT18_11685.
- alpha-D-Glucose <=> alpha-D-Glucose 6-phosphate. ATP + alpha-D-Glucose <=> ADP + alpha-D-Glucose 6-phosphate (R01786, EC 2.7.1.2). Catalysed by glucokinase: AAT18_15485, AAT18_22520, AAT18_25445.
- (S)-3-Hydroxybutanoyl-CoA <=> Acetoacetyl-CoA. (S)-3-Hydroxybutanoyl-CoA + NAD+ <=> Acetoacetyl-CoA + NADH + H+ (R01975, EC 1.1.1.35). Catalysed by 3-hydroxyacyl-CoA dehydrogenase / enoyl-CoA hydratase / 3-hydroxybutyryl-CoA epimerase: AAT18_02445, AAT18_05480.
- alpha-D-Glucose <=> alpha-D-Glucose 6-phosphate. Polyphosphate + alpha-D-Glucose <=> Polyphosphate + alpha-D-Glucose 6-phosphate (R02189, EC 2.7.1.63). Catalysed by polyphosphate glucokinase: AAT18_12200.
- N-Acetylornithine <=> N-Acetyl-L-glutamate 5-semialdehyde. N-Acetylornithine + 2-Oxoglutarate <=> N-Acetyl-L-glutamate 5-semialdehyde + L-Glutamate (R02283, EC 2.6.1.11). Catalysed by acetylornithine/N-succinyldiaminopimelate aminotransferase: AAT18_14350.
- Prunasin <=> Mandelonitrile. Prunasin + H2O <=> Mandelonitrile + D-Glucose (R02558, EC 3.2.1.21). Catalysed by beta-glucosidase: AAT18_15000.
- Long-chain acyl-CoA <=> Long-chain alcohol. Long-chain acyl-CoA + 2 NADPH + 2 H+ <=> Long-chain alcohol + 2 NADP+ + CoA (R10104, EC 1.2.1.84). Catalysed by alcohol-forming fatty acyl-CoA reductase: AAT18_17820.
- Long-chain alcohol <=> Wax ester. Long-chain acyl-CoA + Long-chain alcohol <=> CoA + Wax ester (R13459, EC 2.3.1.75). Catalysed by wax synthase / diacylglycerol O-acyltransferase: AAT18_05900, AAT18_10895, AAT18_10920, AAT18_12315, AAT18_12320, AAT18_12875, AAT18_15015, AAT18_17135, AAT18_23005.
- (R,R)-Butane-2,3-diol <=> (R)-Acetoin. (R,R)-Butane-2,3-diol + NAD+ <=> (R)-Acetoin + NADH + H+ (R02946, EC 1.1.1.4). Catalysed by (R,R)-butanediol dehydrogenase / meso-butanediol dehydrogenase / diacetyl reductase: AAT18_23980; meso-butanediol dehydrogenase / (S,S)-butanediol dehydrogenase / diacetyl reductase: AAT18_01250.
- Prunasin <=> Amygdalin. Prunasin + D-Glucose <=> Amygdalin + H2O (R02985, EC 3.2.1.21). Catalysed by beta-glucosidase: AAT18_15000.
- (S)-3-Hydroxybutanoyl-CoA <=> Crotonoyl-CoA. (S)-3-Hydroxybutanoyl-CoA <=> Crotonoyl-CoA + H2O (R03026, EC 4.2.1.150, 4.2.1.17). Catalysed by enoyl-CoA hydratase: AAT18_10050, AAT18_16540; short-chain-enoyl-CoA hydratase: AAT18_06425, AAT18_13620; 3-hydroxyacyl-CoA dehydrogenase / enoyl-CoA hydratase / 3-hydroxybutyryl-CoA epimerase: AAT18_02445, AAT18_05480.
- (S)-2-Methylbutanoyl-CoA <=> 2-Methylbut-2-enoyl-CoA. (S)-2-Methylbutanoyl-CoA + Acceptor <=> 2-Methylbut-2-enoyl-CoA + Reduced acceptor (R03172, EC 1.3.8.5, 1.3.8.7). Catalysed by acyl-CoA dehydrogenase: AAT18_02130, AAT18_02215, AAT18_07215, AAT18_07790, AAT18_16840, AAT18_18795, AAT18_21645, AAT18_21735, AAT18_22885, AAT18_22905, AAT18_23575, AAT18_23705, AAT18_24000, AAT18_24715, AAT18_24820, AAT18_26020; short-chain 2-methylacyl-CoA dehydrogenase: AAT18_18350.
- Links (S)-2-Methylbutanoyl-CoA and CoA. (S)-2-Methylbutanoyl-CoA + Enzyme N6-(dihydrolipoyl)lysine <=> CoA + [Dihydrolipoyllysine-residue (2-methylpropanoyl)transferase] S-(2-methylbutanoyl)dihydrolipoyllysine (R03174, EC 2.3.1.168). Catalysed by 2-oxoisovalerate dehydrogenase E2 component (dihydrolipoyl transacylase): AAT18_09970.
- (S,S)-Butane-2,3-diol <=> (S)-Acetoin. (S,S)-Butane-2,3-diol + NAD+ <=> (S)-Acetoin + NADH + H+ (R03707, EC 1.1.1.76). Catalysed by meso-butanediol dehydrogenase / (S,S)-butanediol dehydrogenase / diacetyl reductase: AAT18_01250.
- 5-Phosphoribosylamine <=> 5'-Phosphoribosylglycinamide. ATP + 5-Phosphoribosylamine + Glycine <=> ADP + Orthophosphate + 5'-Phosphoribosylglycinamide (R04144, EC 6.3.4.13). Catalysed by phosphoribosylamine---glycine ligase: AAT18_04595.
- 5'-Phosphoribosylglycinamide <=> 5'-Phosphoribosyl-N-formylglycinamide. 10-Formyltetrahydrofolate + 5'-Phosphoribosylglycinamide <=> Tetrahydrofolate + 5'-Phosphoribosyl-N-formylglycinamide (R04325, EC 2.1.2.2). Catalysed by phosphoribosylglycinamide formyltransferase 1: AAT18_06810.
- 5'-Phosphoribosyl-N-formylglycinamide <=> 2-(Formamido)-N1-(5'-phosphoribosyl)acetamidine. ATP + 5'-Phosphoribosyl-N-formylglycinamide + L-Glutamine + H2O <=> ADP + Orthophosphate + 2-(Formamido)-N1-(5'-phosphoribosyl)acetamidine + L-Glutamate (R04463, EC 6.3.5.3). Catalysed by phosphoribosylformylglycinamidine synthase subunit PurS: AAT18_05110; phosphoribosylformylglycinamidine synthase subunit PurQ / glutaminase: AAT18_05115; phosphoribosylformylglycinamidine synthase subunit PurL: AAT18_05170.
- 2-(Formamido)-N1-(5'-phosphoribosyl)acetamidine <=> Aminoimidazole ribotide. ATP + 2-(Formamido)-N1-(5'-phosphoribosyl)acetamidine <=> ADP + Orthophosphate + Aminoimidazole ribotide (R04208, EC 6.3.3.1). Catalysed by phosphoribosylformylglycinamidine cyclo-ligase: AAT18_05195.
- Aminoimidazole ribotide <=> 5-Carboxyamino-1-(5-phospho-D-ribosyl)imidazole. ATP + Aminoimidazole ribotide + HCO3- <=> ADP + Orthophosphate + 5-Carboxyamino-1-(5-phospho-D-ribosyl)imidazole (R07404, EC 6.3.4.18). Catalysed by 5-(carboxyamino)imidazole ribonucleotide synthase: AAT18_17305.
- 5-Carboxyamino-1-(5-phospho-D-ribosyl)imidazole <=> 1-(5-Phospho-D-ribosyl)-5-amino-4-imidazolecarboxylate (R07405, EC 5.4.99.18). Catalysed by 5-(carboxyamino)imidazole ribonucleotide mutase: AAT18_17300.
- 1-(5-Phospho-D-ribosyl)-5-amino-4-imidazolecarboxylate <=> 1-(5'-Phosphoribosyl)-5-amino-4-(N-succinocarboxamide)-imidazole. ATP + 1-(5-Phospho-D-ribosyl)-5-amino-4-imidazolecarboxylate + L-Aspartate <=> ADP + Orthophosphate + 1-(5'-Phosphoribosyl)-5-amino-4-(N-succinocarboxamide)-imidazole (R04591, EC 6.3.2.6). Catalysed by phosphoribosylaminoimidazole-succinocarboxamide synthase: AAT18_04840.
- 1-(5'-Phosphoribosyl)-5-amino-4-(N-succinocarboxamide)-imidazole <=> 1-(5'-Phosphoribosyl)-5-amino-4-imidazolecarboxamide. 1-(5'-Phosphoribosyl)-5-amino-4-(N-succinocarboxamide)-imidazole <=> Fumarate + 1-(5'-Phosphoribosyl)-5-amino-4-imidazolecarboxamide (R04559, EC 4.3.2.2). Catalysed by adenylosuccinate lyase: AAT18_04610.
- 1-(5'-Phosphoribosyl)-5-amino-4-imidazolecarboxamide <=> 1-(5'-Phosphoribosyl)-5-formamido-4-imidazolecarboxamide. 10-Formyltetrahydrofolate + 1-(5'-Phosphoribosyl)-5-amino-4-imidazolecarboxamide <=> Tetrahydrofolate + 1-(5'-Phosphoribosyl)-5-formamido-4-imidazolecarboxamide (R04560, EC 2.1.2.3). Catalysed by phosphoribosylaminoimidazolecarboxamide formyltransferase / IMP cyclohydrolase: purH.
- 5'-Phosphoribosylglycinamide <=> 5'-Phosphoribosyl-N-formylglycinamide. Formate + ATP + 5'-Phosphoribosylglycinamide <=> ADP + Orthophosphate + 5'-Phosphoribosyl-N-formylglycinamide (R06974, EC 6.3.1.21). Catalysed by phosphoribosylglycinamide formyltransferase 2: AAT18_20325.
- (2S,3S)-3-Hydroxy-2-methylbutanoyl-CoA <=> 2-Methylacetoacetyl-CoA. (2S,3S)-3-Hydroxy-2-methylbutanoyl-CoA + NAD+ <=> 2-Methylacetoacetyl-CoA + NADH + H+ (R04203, EC 1.1.1.35). Catalysed by 3-hydroxyacyl-CoA dehydrogenase / enoyl-CoA hydratase / 3-hydroxybutyryl-CoA epimerase: AAT18_02445, AAT18_05480.
- (2S,3S)-3-Hydroxy-2-methylbutanoyl-CoA <=> 2-Methylbut-2-enoyl-CoA. (2S,3S)-3-Hydroxy-2-methylbutanoyl-CoA <=> 2-Methylbut-2-enoyl-CoA + H2O (R04204, EC 4.2.1.17). Catalysed by enoyl-CoA hydratase: AAT18_10050, AAT18_16540; 3-hydroxyacyl-CoA dehydrogenase / enoyl-CoA hydratase / 3-hydroxybutyryl-CoA epimerase: AAT18_02445, AAT18_05480.
- 2-Octaprenyl-6-methoxy-1,4-benzoquinone <=> 2-Octaprenyl-3-methyl-6-methoxy-1,4-benzoquinone. 2-Octaprenyl-6-methoxy-1,4-benzoquinone + S-Adenosyl-L-methionine <=> 2-Octaprenyl-3-methyl-6-methoxy-1,4-benzoquinone + S-Adenosyl-L-homocysteine (R04990). Catalysed by demethylmenaquinone methyltransferase / 2-methoxy-6-polyprenyl-1,4-benzoquinol methylase: AAT18_19040.
- meso-2,3-Butanediol <=> (S)-Acetoin. meso-2,3-Butanediol + NAD+ <=> (S)-Acetoin + NADH + H+ (R10504, EC 1.1.1.-). Catalysed by (R,R)-butanediol dehydrogenase / meso-butanediol dehydrogenase / diacetyl reductase: AAT18_23980.
- meso-2,3-Butanediol <=> (R)-Acetoin. meso-2,3-Butanediol + NAD+ <=> (R)-Acetoin + NADH + H+ (R10505, EC 1.1.1.-). Catalysed by meso-butanediol dehydrogenase / (S,S)-butanediol dehydrogenase / diacetyl reductase: AAT18_01250.
- Very-long-chain acyl-CoA <=> Very-long-chain alpha-carboxyacyl-CoA. ATP + Very-long-chain acyl-CoA + HCO3- <=> ADP + Orthophosphate + Very-long-chain alpha-carboxyacyl-CoA (R13256, EC 6.4.1.-). Catalysed by acetyl-CoA/propionyl-CoA/long-chain acyl-CoA carboxylase, biotin carboxylase, biotin carboxyl carrier protein: AAT18_17380; long-chain acyl-CoA carboxylase carboxyl transferase subunit: AAT18_01525; acyl-CoA carboxylase epsilon subunit: AAT18_17340.
- Bilirubin <=> Biliverdin. Bilirubin + Oxidised coenzyme F420-(gamma-Glu)n <=> Biliverdin + Reduced coenzyme F420-(gamma-Glu)n (R12481, EC 1.3.98.-). Catalysed by F420H(2)-dependent biliverdin reductase: AAT18_13855.
- Links Long-chain (3R)-3-hydroxyacyl-[acyl-carrier protein] and Long-chain trans-2-enoyl-[acyl-carrier protein]. Long-chain (3R)-3-hydroxyacyl-[acyl-carrier protein] <=> Long-chain trans-2-enoyl-[acyl-carrier protein] + H2O (R13260, EC 4.2.1.-). Catalysed by meromycolic acid (3R)-3-hydroxyacyl-[acyl-carrier protein] dehydratase HadA: AAT18_18995; meromycolic acid (3R)-3-hydroxyacyl-[acyl-carrier protein] dehydratase HadB: AAT18_18990.
- Links Very-long-chain (3R)-3-hydroxyacyl-[acyl-carrier protein] and Very-long-chain 3-oxoacyl-[acyl-carrier protein]. Very-long-chain (3R)-3-hydroxyacyl-[acyl-carrier protein] + NADP+ <=> Very-long-chain 3-oxoacyl-[acyl-carrier protein] + NADPH + H+ (R13263, EC 1.1.1.-). Catalysed by meromycolic acid 3-oxoacyl-[acyl-carrier protein] reductase: AAT18_13395.
- Links Very-long-chain (3R)-3-hydroxyacyl-[acyl-carrier protein] and Very-long-chain trans-2-enoyl-[acyl-carrier protein]. Very-long-chain (3R)-3-hydroxyacyl-[acyl-carrier protein] <=> Very-long-chain trans-2-enoyl-[acyl-carrier protein] + H2O (R13264, EC 4.2.1.-). Catalysed by meromycolic acid (3R)-3-hydroxyacyl-[acyl-carrier protein] dehydratase HadA: AAT18_18995; meromycolic acid (3R)-3-hydroxyacyl-[acyl-carrier protein] dehydratase HadB: AAT18_18990.
- Links Very-long-chain acyl-[acyl-carrier protein] and Very-long-chain trans-2-enoyl-[acyl-carrier protein]. Very-long-chain acyl-[acyl-carrier protein] + NAD+ <=> Very-long-chain trans-2-enoyl-[acyl-carrier protein] + NADH + H+ (R13265, EC 1.3.1.118). Catalysed by meromycolic acid enoyl-[acyl-carrier protein] reductase: AAT18_13400.
- Meromycolic acid <=> Meromycoloyl-[acp Pks13]. ATP + Meromycolic acid + Acyl-carrier protein <=> AMP + Diphosphate + Meromycoloyl-[acp Pks13] (R13274, EC 6.2.1.-). Catalysed by fatty acyl-AMP ligase FadD32: AAT18_01515.
- Trehalose mycolic-beta-ketoester <=> Trehalose monomycolate. Trehalose monomycolate + NADP+ <=> Trehalose mycolic-beta-ketoester + NADPH + H+ (R13276). Catalysed by mycolic acid reductase: AAT18_10530.
- Trehalose monomycolate <=> Trehalose dimycolate + alpha,alpha-Trehalose. 2 Trehalose monomycolate <=> alpha,alpha-Trehalose + Trehalose dimycolate (R13277, EC 2.3.1.122). Catalysed by diacylglycerol O-acyltransferase / trehalose O-mycolyltransferase / mycolyltransferase Ag85: AAT18_01490, AAT18_05850.
- UDP-glucose <=> D-Glucose 1-phosphate. UTP + D-Glucose 1-phosphate <=> Diphosphate + UDP-glucose (R00289, EC 2.7.7.9). Catalysed by UTP--glucose-1-phosphate uridylyltransferase: AAT18_06985, AAT18_20995.
- UDP-glucose <=> Amylose. UDP-glucose + Amylose <=> UDP + Amylose (R00292, EC 2.4.1.11). Catalysed by glycogen synthase: AAT18_16500.
- D-Fructose <=> D-Fructose 6-phosphate. ATP + D-Fructose <=> ADP + D-Fructose 6-phosphate (R00760, EC 2.7.1.4). Catalysed by fructokinase: AAT18_08065.
- Sucrose <=> D-Fructose. Sucrose + H2O <=> D-Fructose + D-Glucose (R00801, EC 3.2.1.20, 3.2.1.26). Catalysed by alpha-glucosidase: AAT18_10845, AAT18_13910; beta-fructofuranosidase: AAT18_13885.
- UDP-glucose <=> alpha,alpha'-Trehalose 6-phosphate. UDP-glucose + alpha-D-Glucose 6-phosphate <=> UDP + alpha,alpha'-Trehalose 6-phosphate (R02737, EC 2.4.1.15). Catalysed by trehalose 6-phosphate synthase: AAT18_04295, AAT18_14845.
- alpha,alpha'-Trehalose 6-phosphate <=> alpha,alpha-Trehalose. alpha,alpha'-Trehalose 6-phosphate + H2O <=> alpha,alpha-Trehalose + Orthophosphate (R02778, EC 3.1.3.12). Catalysed by trehalose 6-phosphate phosphatase: AAT18_02830.
- (S)-3-Methyl-2-oxopentanoic acid + Enzyme N6-(lipoyl)lysine <=> [Dihydrolipoyllysine-residue (2-methylpropanoyl)transferase] S-(2-methylbutanoyl)dihydrolipoyllysine + CO2 (R04225, EC 1.2.4.4). Catalysed by 2-oxoisovalerate dehydrogenase E1 component subunit alpha: AAT18_09980; 2-oxoisovalerate dehydrogenase E1 component subunit beta: AAT18_09975; 2-oxoisovalerate dehydrogenase E1 component: AAT18_22380.
- Prephytoene diphosphate <=> all-trans-Phytoene + Diphosphate (R07270, EC 2.5.1.32). Catalysed by 15-cis-phytoene synthase: AAT18_15455.
- Enzyme N6-(dihydrolipoyl)lysine + NAD+ <=> Enzyme N6-(lipoyl)lysine + NADH + H+ (R07618, EC 1.8.1.4). Catalysed by dihydrolipoyl dehydrogenase: AAT18_19860, AAT18_22195.
- Long-chain acyl-[acyl-carrier protein] + NAD+ <=> Long-chain trans-2-enoyl-[acyl-carrier protein] + NADH + H+ (R13261, EC 1.3.1.118). Catalysed by meromycolic acid enoyl-[acyl-carrier protein] reductase: AAT18_13400.

Other genes on the map
- AAT18_04480: L-lysine 6-monooxygenase [K10531; EC 1.14.13.195, 1.14.13.196]
- AAT18_22395: 3-oxoacyl-ACP synthase [K11608; EC 2.3.1.301]
- AAT18_04680: acyltransferase [K12251; EC 3.5.1.53]
- AAT18_21845: hydrolase [K12251; EC 3.5.1.53]
- AAT18_01520: polyketide synthase [K12437]

Modules complete in this genome
- Valine/isoleucine biosynthesis, pyruvate => valine / 2-oxobutanoate => isoleucine (M00019)
- Cysteine biosynthesis, serine => cysteine (M00021)
- Shikimate pathway, phosphoenolpyruvate + erythrose-4P => chorismate (M00022)
- C10-C20 isoprenoid biosynthesis, bacteria (M00364)
- C10-C20 isoprenoid biosynthesis, archaea (M00365)
- Histidine biosynthesis, PRPP => histidine (M00026)
- Threonine biosynthesis, aspartate => homoserine => threonine (M00018)
- C5 isoprenoid biosynthesis, non-mevalonate pathway (M00096)
- Lycopene biosynthesis, geranylgeranyl-PP => lycopene (M00097)
- Leucine biosynthesis, 2-oxoisovalerate => 2-oxoisocaproate (M00432)
- Siroheme biosynthesis, glutamyl-tRNA => siroheme (M00846)
- dTDP-L-Rha biosynthesis, Glc-1P => dTDP-L-Rha (M00793)
